One subsystem of Citrobacter_freundii_UCI_32_SEED_model (linsalrob/Genotype-Phenotype-Modeling), a genome-scale metabolic model of Citrobacter freundii UCI 32: 3 reactions and 6 genes.
The model file names no subsystems; reactions are grouped by the subsystem or pathway that their identifiers have in BiGG, VMH, KEGG or MetaCyc, so a group may be only a fragment of its pathway.

reaction | equation | compartment | EC | gene rule | PMID
D-Fructose-1,6-bisphosphate D-glyceraldehyde-3-phosphate-lyase | D-fructose-1,6-bisphosphate <-> Glyceraldehyde3-phosphate + Glycerone-phosphate | cytosol_0 | 4.1.2.13 | kb|g.212103.CDS.3111 or kb|g.212103.CDS.1928 | -
ATP:D-fructose-6-phosphate 1-phosphotransferase | ATP + D-fructose-6-phosphate <-> ADP + D-fructose-1,6-bisphosphate | cytosol_0 | 2.7.1.11 | kb|g.212103.CDS.4096 or kb|g.212103.CDS.1673 | -
D-Fructose-1,6-bisphosphate 1-phosphohydrolase | H2O + D-fructose-1,6-bisphosphate -> H+ + D-fructose-6-phosphate + Phosphate | cytosol_0 | 3.1.3.11 | kb|g.212103.CDS.725 or kb|g.212103.CDS.3921 | -

Genes: kb|g.212103.CDS.3111, kb|g.212103.CDS.1928, kb|g.212103.CDS.4096, kb|g.212103.CDS.1673, kb|g.212103.CDS.725, kb|g.212103.CDS.3921

Subsystem: Methane metabolism